MALME_3M (SysBioChalmers/EnzymeConstrained_humanModels): Vitamin B12 metabolism
Organism: Homo sapiens
4 reactions and 2 genes.

1. HMR_8613
   2 aquacob(III)alamin + H+ + NADH => 2 cob(II)alamin + 2 H2O + NAD+  (cytosol)

2. HMR_8615, EC 2.5.1.17
   ATP + cob(II)alamin + H+ <=> cob(I)alamin + triphosphate  (mitochondria)
   Genes: MMAB or ENSG00000151611

3. HMR_8616, EC 2.5.1.17
   ATP + cob(I)alamin + H+ <=> cobamide-coenzyme + triphosphate  (mitochondria)
   Genes: MMAB or ENSG00000151611

4. Cob(I)Alamin Adenosyltransferase, Mitochondrial, EC 2.5.1.17
   ATP + cob(I)alamin + H+ <=> cobamide-coenzyme + triphosphate  (mitochondria)
   Genes: ENSG00000151611
   Evidence: PMID 12438653, 14633777, 6313022

Genes: MMAB, ENSG00000151611